One subsystem of Lactobacillus ruminis ATCC 25644 (Tjmoutinho/Lactobacillus), a genome-scale metabolic model of Ligilactobacillus ruminis ATCC 25644: 7 reactions and 5 genes.
The model file names no subsystems; reactions are grouped by the subsystem or pathway that their identifiers have in BiGG, VMH, KEGG or MetaCyc, so a group may be only a fragment of its pathway.

reaction | equation | compartment | EC | gene rule | PMID
UDP-N-acetylmuramoyl-L-alanyl-D-glutamate:L-lysine gamma-ligase (ADP-forming) | ATP + L-Lysine + UDP-N-acetylmuramoyl-L-alanyl-D-glutamate <-> ADP + Phosphate + H+ + UDP-N-acetylmuramoyl-L-alanyl-D-glutamyl-L-lysine | cytosol | 6.3.2.7 | 525362_._12_._peg_._365 | -
Undecaprenyl-diphosphate phosphohydrolase | H2O + Bactoprenyl diphosphate -> Phosphate + 2 H+ + Undecaprenylphosphate | cytosol | 3.6.1.27 | 525362_._12_._peg_._112 | -
UDPMurAc(oyl-L-Ala-D-gamma-Glu-L-Lys-D-Ala-D-Ala):undecaprenyl-phosphate phospho-N-acetylmuramoyl-pentapeptide-transferase | Undecaprenylphosphate + UDPMurAc(oyl-L-Ala-D-gamma-Glu-L-Lys-D-Ala-D-Ala) <-> UMP + MurAc(oyl-L-Ala-D-gamma-Glu-L-Lys-D-Ala-D-Ala)-diphospho- undecaprenol | cytosol | 2.7.8.13 | 525362_._12_._peg_._427 | -
UDP-N-acetylmuramoyl-L-alanyl-gamma-D-glutamyl-meso-2,6-diaminopimeloyl-D-alanyl-D-alanine:undecaprenyl-phosphate phospho-N-acetylmuramoyl-pentapeptide-transferase | Undecaprenylphosphate + UDP-N-acetylmuramoyl-L-alanyl-D-glutamyl-6-carboxy-L-lysyl-D-alanyl- D-alanine <-> UMP + Undecaprenyl-diphospho-N-acetylmuramoyl-L-alanyl-D-glutamyl-meso-2-6-diaminopimeloyl-D-alanyl-D-alanine | cytosol | 2.7.8.13 | 525362_._12_._peg_._427 | -
UDP-N-acetyl-D-glucosamine:undecaprenyl-diphospho-N-acetylmuramoyl-L-alanyl-gamma-D-glutamyl-meso-2,6-diaminopimeloyl-D-alanyl-D-alanine 4-beta-N-acetylglucosaminlytransferase | UDP-N-acetylglucosamine + Undecaprenyl-diphospho-N-acetylmuramoyl-L-alanyl-D-glutamyl-meso-2-6-diaminopimeloyl-D-alanyl-D-alanine <-> UDP + Undecaprenyl-diphospho-N-acetylmuramoyl--N-acetylglucosamine-L-ala-D-glu-meso-2-6-diaminopimeloyl-D-ala-D-ala | cytosol | 2.4.1.227 | 525362_._12_._peg_._425 | -
UDP-N-acetyl-D-glucosamine:N-acetyl-alpha-D-muramyl(oyl-L-Ala-gamma-D-Glu-L-Lys-D-Ala-D-Ala)-diphosphoundecaprenol 4-beta-N-acetylglucosaminlytransferase | UDP-N-acetylglucosamine + MurAc(oyl-L-Ala-D-gamma-Glu-L-Lys-D-Ala-D-Ala)-diphospho- undecaprenol <-> UDP + Undecaprenyl-diphospho-N-acetylmuramoyl-(N-acetylglucosamine)-L-alanyl-gamma-D-glutamyl-L-lysyl-D-alanyl-D-alanine | cytosol | 2.4.1.227 | 525362_._12_._peg_._425 | -
Undecaprenyl-diphospho-N-acetylmuramoyl-(N-acetylglucosamine)-L-alanyl-gamma-D-glutamyl-L-lysyl-D-alanyl-D-alanine:ammonia ligase (ADP-forming) | ATP + NH3 + Undecaprenyl-diphospho-N-acetylmuramoyl-(N-acetylglucosamine)-L-alanyl-gamma-D-glutamyl-L-lysyl-D-alanyl-D-alanine -> ADP + Phosphate + H+ + Undecaprenyl-diphospho-N-acetylmuramoyl-(N-acetylglucosamine)-L-alanyl-D-isoglutaminyl-L-lysyl-D-alanyl-D-alanine | cytosol | 6.3.5.- | 525362_._12_._peg_._356 | -

Genes: 525362_._12_._peg_._425, 525362_._12_._peg_._427, 525362_._12_._peg_._365, 525362_._12_._peg_._356, 525362_._12_._peg_._112

Subsystem: Peptidoglycan biosynthesis